One subsystem of SRR9220383.asm1 (Gibbons-Lab/2021_microbiome_course_data), a genome-scale metabolic model of an organism or community that the file does not name: 3 reactions and 2 genes.
The model file names no subsystems; reactions are grouped by the subsystem or pathway that their identifiers have in BiGG, VMH, KEGG or MetaCyc, so a group may be only a fragment of its pathway.

1. Chloramphenicol extrusion via ABC system
   ATP [cytosol] + Chloramphenicol [cytosol] + H2O [cytosol] => ADP [cytosol] + Chloramphenicol [extracellular space] + H+ [cytosol] + Phosphate [cytosol]
   Genes: k141_10_22

2. Formaldehyde extrusion  pp
   Formaldehyde [cytosol] + H+ [periplasm] => Formaldehyde [periplasm] + H+ [cytosol]
   Genes: k141_14_103

3. Phenylethanol extrusiont via ABC system
   ATP [cytosol] + H2O [cytosol] + Phenylethyl alcohol [cytosol] => ADP [cytosol] + H+ [cytosol] + Phenylethyl alcohol [extracellular space] + Phosphate [cytosol]
   Genes: k141_10_22

Genes: k141_10_22, k141_14_103

Subsystem: Transport, solvent extrusion